ecHuman-GEM-integrated (HanhanXioyoge/ECOMAP): Transport (part 11 of 37)
Organism: Homo sapiens
7881 reactions and 648 genes.
The model file names no subsystems; reactions are grouped by the subsystem or pathway that their identifiers have in BiGG, VMH, KEGG or MetaCyc, so a group may be only a fragment of its pathway.

reaction | equation | compartment | EC | gene rule | PMID
MAR06151 | glutathionyl-leukotriene C4 [cytosol] + HCO3- [cytosol] + leukotriene B4 [extracellular] -> glutathionyl-leukotriene C4 [extracellular] + HCO3- [extracellular] + leukotriene B4 [cytosol] | several | - | SLCO1B1 | -
MAR06163_REV: (reversible) | glutathionyl-leukotriene C4 [extracellular] + HCO3- [extracellular] + prostaglandin A1 [cytosol] -> glutathionyl-leukotriene C4 [cytosol] + HCO3- [cytosol] + prostaglandin A1 [extracellular] | several | - | SLCO1B1 | -
MAR06154 | glutathionyl-leukotriene C4 [cytosol] + HCO3- [cytosol] + leukotriene E4 [extracellular] -> glutathionyl-leukotriene C4 [extracellular] + HCO3- [extracellular] + leukotriene E4 [cytosol] | several | - | SLCO1B1 | -
MAR06166_REV: (reversible) | glutathionyl-leukotriene C4 [extracellular] + HCO3- [extracellular] + prostaglandin A2 [cytosol] -> glutathionyl-leukotriene C4 [cytosol] + HCO3- [cytosol] + prostaglandin A2 [extracellular] | several | - | SLCO1B1 | -
MAR06157 | glutathionyl-leukotriene C4 [cytosol] + HCO3- [cytosol] + leukotriene F4 [extracellular] -> glutathionyl-leukotriene C4 [extracellular] + HCO3- [extracellular] + leukotriene F4 [cytosol] | several | - | SLCO1B1 | -
MAR06169_REV: (reversible) | glutathionyl-leukotriene C4 [extracellular] + HCO3- [extracellular] + prostaglandin B1 [cytosol] -> glutathionyl-leukotriene C4 [cytosol] + HCO3- [cytosol] + prostaglandin B1 [extracellular] | several | - | SLCO1B1 | -
MAR06163 | glutathionyl-leukotriene C4 [cytosol] + HCO3- [cytosol] + prostaglandin A1 [extracellular] -> glutathionyl-leukotriene C4 [extracellular] + HCO3- [extracellular] + prostaglandin A1 [cytosol] | several | - | SLCO1B1 | -
MAR06172_REV: (reversible) | glutathionyl-leukotriene C4 [extracellular] + HCO3- [extracellular] + prostaglandin B2 [cytosol] -> glutathionyl-leukotriene C4 [cytosol] + HCO3- [cytosol] + prostaglandin B2 [extracellular] | several | - | SLCO1B1 | -
MAR06166 | glutathionyl-leukotriene C4 [cytosol] + HCO3- [cytosol] + prostaglandin A2 [extracellular] -> glutathionyl-leukotriene C4 [extracellular] + HCO3- [extracellular] + prostaglandin A2 [cytosol] | several | - | SLCO1B1 | -
MAR06175_REV: (reversible) | glutathionyl-leukotriene C4 [extracellular] + HCO3- [extracellular] + prostaglandin C1 [cytosol] -> glutathionyl-leukotriene C4 [cytosol] + HCO3- [cytosol] + prostaglandin C1 [extracellular] | several | - | SLCO1B1 | -
MAR06169 | glutathionyl-leukotriene C4 [cytosol] + HCO3- [cytosol] + prostaglandin B1 [extracellular] -> glutathionyl-leukotriene C4 [extracellular] + HCO3- [extracellular] + prostaglandin B1 [cytosol] | several | - | SLCO1B1 | -
MAR06178_REV: (reversible) | glutathionyl-leukotriene C4 [extracellular] + HCO3- [extracellular] + prostaglandin C2 [cytosol] -> glutathionyl-leukotriene C4 [cytosol] + HCO3- [cytosol] + prostaglandin C2 [extracellular] | several | - | SLCO1B1 | -
MAR06172 | glutathionyl-leukotriene C4 [cytosol] + HCO3- [cytosol] + prostaglandin B2 [extracellular] -> glutathionyl-leukotriene C4 [extracellular] + HCO3- [extracellular] + prostaglandin B2 [cytosol] | several | - | SLCO1B1 | -
MAR06181_REV: (reversible) | glutathionyl-leukotriene C4 [extracellular] + HCO3- [extracellular] + prostaglandin D1 [cytosol] -> glutathionyl-leukotriene C4 [cytosol] + HCO3- [cytosol] + prostaglandin D1 [extracellular] | several | - | SLCO1B1 | -
MAR06175 | glutathionyl-leukotriene C4 [cytosol] + HCO3- [cytosol] + prostaglandin C1 [extracellular] -> glutathionyl-leukotriene C4 [extracellular] + HCO3- [extracellular] + prostaglandin C1 [cytosol] | several | - | SLCO1B1 | -
MAR06184_REV: (reversible) | glutathionyl-leukotriene C4 [extracellular] + HCO3- [extracellular] + prostaglandin D2 [cytosol] -> glutathionyl-leukotriene C4 [cytosol] + HCO3- [cytosol] + prostaglandin D2 [extracellular] | several | - | SLCO1B1 | -
MAR06178 | glutathionyl-leukotriene C4 [cytosol] + HCO3- [cytosol] + prostaglandin C2 [extracellular] -> glutathionyl-leukotriene C4 [extracellular] + HCO3- [extracellular] + prostaglandin C2 [cytosol] | several | - | SLCO1B1 | -
MAR06187_REV: (reversible) | glutathionyl-leukotriene C4 [extracellular] + HCO3- [extracellular] + prostaglandin D3 [cytosol] -> glutathionyl-leukotriene C4 [cytosol] + HCO3- [cytosol] + prostaglandin D3 [extracellular] | several | - | SLCO1B1 | -
MAR06181 | glutathionyl-leukotriene C4 [cytosol] + HCO3- [cytosol] + prostaglandin D1 [extracellular] -> glutathionyl-leukotriene C4 [extracellular] + HCO3- [extracellular] + prostaglandin D1 [cytosol] | several | - | SLCO1B1 | -
MAR06190_REV: (reversible) | glutathionyl-leukotriene C4 [extracellular] + HCO3- [extracellular] + prostaglandin E1 [cytosol] -> glutathionyl-leukotriene C4 [cytosol] + HCO3- [cytosol] + prostaglandin E1 [extracellular] | several | - | SLCO1B1 | -
MAR06184 | glutathionyl-leukotriene C4 [cytosol] + HCO3- [cytosol] + prostaglandin D2 [extracellular] -> glutathionyl-leukotriene C4 [extracellular] + HCO3- [extracellular] + prostaglandin D2 [cytosol] | several | - | SLCO1B1 | -
MAR06193_REV: (reversible) | glutathionyl-leukotriene C4 [extracellular] + HCO3- [extracellular] + prostaglandin E3 [cytosol] -> glutathionyl-leukotriene C4 [cytosol] + HCO3- [cytosol] + prostaglandin E3 [extracellular] | several | - | SLCO1B1 | -
MAR06187 | glutathionyl-leukotriene C4 [cytosol] + HCO3- [cytosol] + prostaglandin D3 [extracellular] -> glutathionyl-leukotriene C4 [extracellular] + HCO3- [extracellular] + prostaglandin D3 [cytosol] | several | - | SLCO1B1 | -
MAR06196_REV: (reversible) | glutathionyl-leukotriene C4 [extracellular] + HCO3- [extracellular] + prostaglandin F1alpha [cytosol] -> glutathionyl-leukotriene C4 [cytosol] + HCO3- [cytosol] + prostaglandin F1alpha [extracellular] | several | - | SLCO1B1 | -
MAR06190 | glutathionyl-leukotriene C4 [cytosol] + HCO3- [cytosol] + prostaglandin E1 [extracellular] -> glutathionyl-leukotriene C4 [extracellular] + HCO3- [extracellular] + prostaglandin E1 [cytosol] | several | - | SLCO1B1 | -
MAR06199_REV: (reversible) | glutathionyl-leukotriene C4 [extracellular] + HCO3- [extracellular] + prostaglandin F2alpha [cytosol] -> glutathionyl-leukotriene C4 [cytosol] + HCO3- [cytosol] + prostaglandin F2alpha [extracellular] | several | - | SLCO1B1 | -
MAR06193 | glutathionyl-leukotriene C4 [cytosol] + HCO3- [cytosol] + prostaglandin E3 [extracellular] -> glutathionyl-leukotriene C4 [extracellular] + HCO3- [extracellular] + prostaglandin E3 [cytosol] | several | - | SLCO1B1 | -
MAR06202_REV: (reversible) | glutathionyl-leukotriene C4 [extracellular] + HCO3- [extracellular] + prostaglandin F2beta [cytosol] -> glutathionyl-leukotriene C4 [cytosol] + HCO3- [cytosol] + prostaglandin F2beta [extracellular] | several | - | SLCO1B1 | -
MAR06196 | glutathionyl-leukotriene C4 [cytosol] + HCO3- [cytosol] + prostaglandin F1alpha [extracellular] -> glutathionyl-leukotriene C4 [extracellular] + HCO3- [extracellular] + prostaglandin F1alpha [cytosol] | several | - | SLCO1B1 | -
MAR06205_REV: (reversible) | glutathionyl-leukotriene C4 [extracellular] + HCO3- [extracellular] + prostaglandin G2 [cytosol] -> glutathionyl-leukotriene C4 [cytosol] + HCO3- [cytosol] + prostaglandin G2 [extracellular] | several | - | SLCO1B1 | -
MAR06199 | glutathionyl-leukotriene C4 [cytosol] + HCO3- [cytosol] + prostaglandin F2alpha [extracellular] -> glutathionyl-leukotriene C4 [extracellular] + HCO3- [extracellular] + prostaglandin F2alpha [cytosol] | several | - | SLCO1B1 | -
MAR06208_REV: (reversible) | glutathionyl-leukotriene C4 [extracellular] + HCO3- [extracellular] + prostaglandin H2 [cytosol] -> glutathionyl-leukotriene C4 [cytosol] + HCO3- [cytosol] + prostaglandin H2 [extracellular] | several | - | SLCO1B1 | -
MAR06202 | glutathionyl-leukotriene C4 [cytosol] + HCO3- [cytosol] + prostaglandin F2beta [extracellular] -> glutathionyl-leukotriene C4 [extracellular] + HCO3- [extracellular] + prostaglandin F2beta [cytosol] | several | - | SLCO1B1 | -
MAR06211_REV: (reversible) | glutathionyl-leukotriene C4 [extracellular] + HCO3- [extracellular] + prostaglandin I2 [cytosol] -> glutathionyl-leukotriene C4 [cytosol] + HCO3- [cytosol] + prostaglandin I2 [extracellular] | several | - | SLCO1B1 | -
MAR06205 | glutathionyl-leukotriene C4 [cytosol] + HCO3- [cytosol] + prostaglandin G2 [extracellular] -> glutathionyl-leukotriene C4 [extracellular] + HCO3- [extracellular] + prostaglandin G2 [cytosol] | several | - | SLCO1B1 | -
MAR06146_REV: (reversible) | HCO3- [extracellular] + S-glutathionyl-2-4-dinitrobenzene [extracellular] + thromboxane B2 [cytosol] -> HCO3- [cytosol] + S-glutathionyl-2-4-dinitrobenzene [cytosol] + thromboxane B2 [extracellular] | several | - | SLCO1B1 | -
MAR06076 | glycolithocholate [extracellular] + HCO3- [cytosol] + S-glutathionyl-ethacrynic acid [cytosol] -> glycolithocholate [cytosol] + HCO3- [extracellular] + S-glutathionyl-ethacrynic acid [extracellular] | several | - | SLCO1A2 and SLCO1B3 | -
MAR06147_REV: (reversible) | HCO3- [extracellular] + S-glutathionyl-ethacrynic acid [extracellular] + thromboxane B2 [cytosol] -> HCO3- [cytosol] + S-glutathionyl-ethacrynic acid [cytosol] + thromboxane B2 [extracellular] | several | - | SLCO1B1 | -
MAR06078 | HCO3- [cytosol] + S-glutathionyl-2-4-dinitrobenzene [cytosol] + ursodeoxycholate [extracellular] -> HCO3- [extracellular] + S-glutathionyl-2-4-dinitrobenzene [extracellular] + ursodeoxycholate [cytosol] | several | - | SLCO1A2 and SLCO1B3 | -
MAR06149_REV: (reversible) | HCO3- [extracellular] + leukotriene A4 [cytosol] + S-glutathionyl-2-4-dinitrobenzene [extracellular] -> HCO3- [cytosol] + leukotriene A4 [extracellular] + S-glutathionyl-2-4-dinitrobenzene [cytosol] | several | - | SLCO1B1 | -
MAR06079 | HCO3- [cytosol] + S-glutathionyl-ethacrynic acid [cytosol] + ursodeoxycholate [extracellular] -> HCO3- [extracellular] + S-glutathionyl-ethacrynic acid [extracellular] + ursodeoxycholate [cytosol] | several | - | SLCO1A2 and SLCO1B3 | -
MAR06150_REV: (reversible) | HCO3- [extracellular] + leukotriene A4 [cytosol] + S-glutathionyl-ethacrynic acid [extracellular] -> HCO3- [cytosol] + leukotriene A4 [extracellular] + S-glutathionyl-ethacrynic acid [cytosol] | several | - | SLCO1B1 | -
MAR06081 | HCO3- [cytosol] + S-glutathionyl-2-4-dinitrobenzene [cytosol] + tauroursodeoxycholate [extracellular] -> HCO3- [extracellular] + S-glutathionyl-2-4-dinitrobenzene [extracellular] + tauroursodeoxycholate [cytosol] | several | - | SLCO1A2 and SLCO1B3 | -
MAR06152_REV: (reversible) | HCO3- [extracellular] + leukotriene B4 [cytosol] + S-glutathionyl-2-4-dinitrobenzene [extracellular] -> HCO3- [cytosol] + leukotriene B4 [extracellular] + S-glutathionyl-2-4-dinitrobenzene [cytosol] | several | - | SLCO1B1 | -
MAR06082 | HCO3- [cytosol] + S-glutathionyl-ethacrynic acid [cytosol] + tauroursodeoxycholate [extracellular] -> HCO3- [extracellular] + S-glutathionyl-ethacrynic acid [extracellular] + tauroursodeoxycholate [cytosol] | several | - | SLCO1A2 and SLCO1B3 | -
MAR06153_REV: (reversible) | HCO3- [extracellular] + leukotriene B4 [cytosol] + S-glutathionyl-ethacrynic acid [extracellular] -> HCO3- [cytosol] + leukotriene B4 [extracellular] + S-glutathionyl-ethacrynic acid [cytosol] | several | - | SLCO1B1 | -
MAR06085 | glycoursodeoxycholate [extracellular] + HCO3- [cytosol] + S-glutathionyl-ethacrynic acid [cytosol] -> glycoursodeoxycholate [cytosol] + HCO3- [extracellular] + S-glutathionyl-ethacrynic acid [extracellular] | several | - | SLCO1A2 and SLCO1B3 | -
MAR06155_REV: (reversible) | HCO3- [extracellular] + leukotriene E4 [cytosol] + S-glutathionyl-2-4-dinitrobenzene [extracellular] -> HCO3- [cytosol] + leukotriene E4 [extracellular] + S-glutathionyl-2-4-dinitrobenzene [cytosol] | several | - | SLCO1B1 | -
MAR06087 | HCO3- [cytosol] + S-glutathionyl-2-4-dinitrobenzene [cytosol] + sulfoglycolithocholate [extracellular] -> HCO3- [extracellular] + S-glutathionyl-2-4-dinitrobenzene [extracellular] + sulfoglycolithocholate [cytosol] | several | - | SLCO1A2 and SLCO1B3 | -
MAR06156_REV: (reversible) | HCO3- [extracellular] + leukotriene E4 [cytosol] + S-glutathionyl-ethacrynic acid [extracellular] -> HCO3- [cytosol] + leukotriene E4 [extracellular] + S-glutathionyl-ethacrynic acid [cytosol] | several | - | SLCO1B1 | -
MAR06088 | HCO3- [cytosol] + S-glutathionyl-ethacrynic acid [cytosol] + sulfoglycolithocholate [extracellular] -> HCO3- [extracellular] + S-glutathionyl-ethacrynic acid [extracellular] + sulfoglycolithocholate [cytosol] | several | - | SLCO1A2 and SLCO1B3 | -
MAR06158_REV: (reversible) | HCO3- [extracellular] + leukotriene F4 [cytosol] + S-glutathionyl-2-4-dinitrobenzene [extracellular] -> HCO3- [cytosol] + leukotriene F4 [extracellular] + S-glutathionyl-2-4-dinitrobenzene [cytosol] | several | - | SLCO1B1 | -
MAR06090 | HCO3- [cytosol] + S-glutathionyl-2-4-dinitrobenzene [cytosol] + sulfotaurolithocholate [extracellular] -> HCO3- [extracellular] + S-glutathionyl-2-4-dinitrobenzene [extracellular] + sulfotaurolithocholate [cytosol] | several | - | SLCO1A2 and SLCO1B3 | -
MAR06159_REV: (reversible) | HCO3- [extracellular] + leukotriene F4 [cytosol] + S-glutathionyl-ethacrynic acid [extracellular] -> HCO3- [cytosol] + leukotriene F4 [extracellular] + S-glutathionyl-ethacrynic acid [cytosol] | several | - | SLCO1B1 | -
MAR06091 | HCO3- [cytosol] + S-glutathionyl-ethacrynic acid [cytosol] + sulfotaurolithocholate [extracellular] -> HCO3- [extracellular] + S-glutathionyl-ethacrynic acid [extracellular] + sulfotaurolithocholate [cytosol] | several | - | SLCO1A2 and SLCO1B3 | -
MAR06164_REV: (reversible) | HCO3- [extracellular] + prostaglandin A1 [cytosol] + S-glutathionyl-2-4-dinitrobenzene [extracellular] -> HCO3- [cytosol] + prostaglandin A1 [extracellular] + S-glutathionyl-2-4-dinitrobenzene [cytosol] | several | - | SLCO1B1 | -
MAR06093 | HCO3- [cytosol] + S-glutathionyl-2-4-dinitrobenzene [cytosol] + sulfochenodeoxycholate [extracellular] -> HCO3- [extracellular] + S-glutathionyl-2-4-dinitrobenzene [extracellular] + sulfochenodeoxycholate [cytosol] | several | - | SLCO1A2 and SLCO1B3 | -
MAR06165_REV: (reversible) | HCO3- [extracellular] + prostaglandin A1 [cytosol] + S-glutathionyl-ethacrynic acid [extracellular] -> HCO3- [cytosol] + prostaglandin A1 [extracellular] + S-glutathionyl-ethacrynic acid [cytosol] | several | - | SLCO1B1 | -
MAR06094 | HCO3- [cytosol] + S-glutathionyl-ethacrynic acid [cytosol] + sulfochenodeoxycholate [extracellular] -> HCO3- [extracellular] + S-glutathionyl-ethacrynic acid [extracellular] + sulfochenodeoxycholate [cytosol] | several | - | SLCO1A2 and SLCO1B3 | -
MAR06167_REV: (reversible) | HCO3- [extracellular] + prostaglandin A2 [cytosol] + S-glutathionyl-2-4-dinitrobenzene [extracellular] -> HCO3- [cytosol] + prostaglandin A2 [extracellular] + S-glutathionyl-2-4-dinitrobenzene [cytosol] | several | - | SLCO1B1 | -
MAR06096_EXP_1 | HCO3- [cytosol] + thyroxine [extracellular] -> HCO3- [extracellular] + thyroxine [cytosol] | several | - | SLCO1A2 | -
MAR06168_REV: (reversible) | HCO3- [extracellular] + prostaglandin A2 [cytosol] + S-glutathionyl-ethacrynic acid [extracellular] -> HCO3- [cytosol] + prostaglandin A2 [extracellular] + S-glutathionyl-ethacrynic acid [cytosol] | several | - | SLCO1B1 | -
MAR06096_EXP_2 | HCO3- [cytosol] + thyroxine [extracellular] -> HCO3- [extracellular] + thyroxine [cytosol] | several | - | SLCO4A1 | -
MAR06170_REV: (reversible) | HCO3- [extracellular] + prostaglandin B1 [cytosol] + S-glutathionyl-2-4-dinitrobenzene [extracellular] -> HCO3- [cytosol] + prostaglandin B1 [extracellular] + S-glutathionyl-2-4-dinitrobenzene [cytosol] | several | - | SLCO1B1 | -
MAR06096_EXP_3 | HCO3- [cytosol] + thyroxine [extracellular] -> HCO3- [extracellular] + thyroxine [cytosol] | several | - | SLCO1B1 | -
MAR06171_REV: (reversible) | HCO3- [extracellular] + prostaglandin B1 [cytosol] + S-glutathionyl-ethacrynic acid [extracellular] -> HCO3- [cytosol] + prostaglandin B1 [extracellular] + S-glutathionyl-ethacrynic acid [cytosol] | several | - | SLCO1B1 | -
MAR06096_EXP_4 | HCO3- [cytosol] + thyroxine [extracellular] -> HCO3- [extracellular] + thyroxine [cytosol] | several | - | SLCO1C1 | -
MAR06173_REV: (reversible) | HCO3- [extracellular] + prostaglandin B2 [cytosol] + S-glutathionyl-2-4-dinitrobenzene [extracellular] -> HCO3- [cytosol] + prostaglandin B2 [extracellular] + S-glutathionyl-2-4-dinitrobenzene [cytosol] | several | - | SLCO1B1 | -
MAR06098_EXP_1 | HCO3- [cytosol] + triiodothyronine [extracellular] -> HCO3- [extracellular] + triiodothyronine [cytosol] | several | - | SLCO1A2 | -
MAR06174_REV: (reversible) | HCO3- [extracellular] + prostaglandin B2 [cytosol] + S-glutathionyl-ethacrynic acid [extracellular] -> HCO3- [cytosol] + prostaglandin B2 [extracellular] + S-glutathionyl-ethacrynic acid [cytosol] | several | - | SLCO1B1 | -
MAR06098_EXP_2 | HCO3- [cytosol] + triiodothyronine [extracellular] -> HCO3- [extracellular] + triiodothyronine [cytosol] | several | - | SLCO4A1 | -
MAR06176_REV: (reversible) | HCO3- [extracellular] + prostaglandin C1 [cytosol] + S-glutathionyl-2-4-dinitrobenzene [extracellular] -> HCO3- [cytosol] + prostaglandin C1 [extracellular] + S-glutathionyl-2-4-dinitrobenzene [cytosol] | several | - | SLCO1B1 | -
MAR06098_EXP_3 | HCO3- [cytosol] + triiodothyronine [extracellular] -> HCO3- [extracellular] + triiodothyronine [cytosol] | several | - | SLCO1B3 | -
MAR06177_REV: (reversible) | HCO3- [extracellular] + prostaglandin C1 [cytosol] + S-glutathionyl-ethacrynic acid [extracellular] -> HCO3- [cytosol] + prostaglandin C1 [extracellular] + S-glutathionyl-ethacrynic acid [cytosol] | several | - | SLCO1B1 | -
MAR06098_EXP_4 | HCO3- [cytosol] + triiodothyronine [extracellular] -> HCO3- [extracellular] + triiodothyronine [cytosol] | several | - | SLCO1B1 | -
MAR06179_REV: (reversible) | HCO3- [extracellular] + prostaglandin C2 [cytosol] + S-glutathionyl-2-4-dinitrobenzene [extracellular] -> HCO3- [cytosol] + prostaglandin C2 [extracellular] + S-glutathionyl-2-4-dinitrobenzene [cytosol] | several | - | SLCO1B1 | -
MAR06098_EXP_5 | HCO3- [cytosol] + triiodothyronine [extracellular] -> HCO3- [extracellular] + triiodothyronine [cytosol] | several | - | SLCO1C1 | -
MAR06180_REV: (reversible) | HCO3- [extracellular] + prostaglandin C2 [cytosol] + S-glutathionyl-ethacrynic acid [extracellular] -> HCO3- [cytosol] + prostaglandin C2 [extracellular] + S-glutathionyl-ethacrynic acid [cytosol] | several | - | SLCO1B1 | -
MAR06101_EXP_1 | HCO3- [cytosol] + prostaglandin E2 [extracellular] -> HCO3- [extracellular] + prostaglandin E2 [cytosol] | several | - | SLCO1A2 | -
MAR06182_REV: (reversible) | HCO3- [extracellular] + prostaglandin D1 [cytosol] + S-glutathionyl-2-4-dinitrobenzene [extracellular] -> HCO3- [cytosol] + prostaglandin D1 [extracellular] + S-glutathionyl-2-4-dinitrobenzene [cytosol] | several | - | SLCO1B1 | -
MAR06101_EXP_2 | HCO3- [cytosol] + prostaglandin E2 [extracellular] -> HCO3- [extracellular] + prostaglandin E2 [cytosol] | several | - | SLCO4A1 | -
MAR06183_REV: (reversible) | HCO3- [extracellular] + prostaglandin D1 [cytosol] + S-glutathionyl-ethacrynic acid [extracellular] -> HCO3- [cytosol] + prostaglandin D1 [extracellular] + S-glutathionyl-ethacrynic acid [cytosol] | several | - | SLCO1B1 | -
MAR06101_EXP_3 | HCO3- [cytosol] + prostaglandin E2 [extracellular] -> HCO3- [extracellular] + prostaglandin E2 [cytosol] | several | - | SLCO2A1 | -
MAR06185_REV: (reversible) | HCO3- [extracellular] + prostaglandin D2 [cytosol] + S-glutathionyl-2-4-dinitrobenzene [extracellular] -> HCO3- [cytosol] + prostaglandin D2 [extracellular] + S-glutathionyl-2-4-dinitrobenzene [cytosol] | several | - | SLCO1B1 | -
MAR06101_EXP_4 | HCO3- [cytosol] + prostaglandin E2 [extracellular] -> HCO3- [extracellular] + prostaglandin E2 [cytosol] | several | - | SLCO3A1 | -
MAR06186_REV: (reversible) | HCO3- [extracellular] + prostaglandin D2 [cytosol] + S-glutathionyl-ethacrynic acid [extracellular] -> HCO3- [cytosol] + prostaglandin D2 [extracellular] + S-glutathionyl-ethacrynic acid [cytosol] | several | - | SLCO1B1 | -
MAR06109 | bilirubin [extracellular] + HCO3- [cytosol] + S-glutathionyl-2-4-dinitrobenzene [cytosol] -> bilirubin [cytosol] + HCO3- [extracellular] + S-glutathionyl-2-4-dinitrobenzene [extracellular] | several | - | SLCO1A2 and SLCO1B3 | -
MAR06188_REV: (reversible) | HCO3- [extracellular] + prostaglandin D3 [cytosol] + S-glutathionyl-2-4-dinitrobenzene [extracellular] -> HCO3- [cytosol] + prostaglandin D3 [extracellular] + S-glutathionyl-2-4-dinitrobenzene [cytosol] | several | - | SLCO1B1 | -
MAR06110 | bilirubin [extracellular] + HCO3- [cytosol] + S-glutathionyl-ethacrynic acid [cytosol] -> bilirubin [cytosol] + HCO3- [extracellular] + S-glutathionyl-ethacrynic acid [extracellular] | several | - | SLCO1A2 and SLCO1B3 | -
MAR06189_REV: (reversible) | HCO3- [extracellular] + prostaglandin D3 [cytosol] + S-glutathionyl-ethacrynic acid [extracellular] -> HCO3- [cytosol] + prostaglandin D3 [extracellular] + S-glutathionyl-ethacrynic acid [cytosol] | several | - | SLCO1B1 | -
MAR06112 | HCO3- [cytosol] + S-glutathionyl-2-4-dinitrobenzene [cytosol] + thyroxine [extracellular] -> HCO3- [extracellular] + S-glutathionyl-2-4-dinitrobenzene [extracellular] + thyroxine [cytosol] | several | - | SLCO1A2 and SLCO1B3 | -
MAR06191_REV: (reversible) | HCO3- [extracellular] + prostaglandin E1 [cytosol] + S-glutathionyl-2-4-dinitrobenzene [extracellular] -> HCO3- [cytosol] + prostaglandin E1 [extracellular] + S-glutathionyl-2-4-dinitrobenzene [cytosol] | several | - | SLCO1B1 | -
MAR06113 | HCO3- [cytosol] + S-glutathionyl-ethacrynic acid [cytosol] + thyroxine [extracellular] -> HCO3- [extracellular] + S-glutathionyl-ethacrynic acid [extracellular] + thyroxine [cytosol] | several | - | SLCO1A2 and SLCO1B3 | -
MAR06192_REV: (reversible) | HCO3- [extracellular] + prostaglandin E1 [cytosol] + S-glutathionyl-ethacrynic acid [extracellular] -> HCO3- [cytosol] + prostaglandin E1 [extracellular] + S-glutathionyl-ethacrynic acid [cytosol] | several | - | SLCO1B1 | -
MAR06115 | HCO3- [cytosol] + S-glutathionyl-2-4-dinitrobenzene [cytosol] + triiodothyronine [extracellular] -> HCO3- [extracellular] + S-glutathionyl-2-4-dinitrobenzene [extracellular] + triiodothyronine [cytosol] | several | - | SLCO1A2 and SLCO1B3 | -
MAR06194_REV: (reversible) | HCO3- [extracellular] + prostaglandin E3 [cytosol] + S-glutathionyl-2-4-dinitrobenzene [extracellular] -> HCO3- [cytosol] + prostaglandin E3 [extracellular] + S-glutathionyl-2-4-dinitrobenzene [cytosol] | several | - | SLCO1B1 | -
MAR06116 | HCO3- [cytosol] + S-glutathionyl-ethacrynic acid [cytosol] + triiodothyronine [extracellular] -> HCO3- [extracellular] + S-glutathionyl-ethacrynic acid [extracellular] + triiodothyronine [cytosol] | several | - | SLCO1A2 and SLCO1B3 | -
MAR06195_REV: (reversible) | HCO3- [extracellular] + prostaglandin E3 [cytosol] + S-glutathionyl-ethacrynic acid [extracellular] -> HCO3- [cytosol] + prostaglandin E3 [extracellular] + S-glutathionyl-ethacrynic acid [cytosol] | several | - | SLCO1B1 | -
MAR06118 | HCO3- [cytosol] + reverse triiodthyronine [extracellular] + S-glutathionyl-2-4-dinitrobenzene [cytosol] -> HCO3- [extracellular] + reverse triiodthyronine [cytosol] + S-glutathionyl-2-4-dinitrobenzene [extracellular] | several | - | SLCO1A2 and SLCO1B3 | -
MAR06197_REV: (reversible) | HCO3- [extracellular] + prostaglandin F1alpha [cytosol] + S-glutathionyl-2-4-dinitrobenzene [extracellular] -> HCO3- [cytosol] + prostaglandin F1alpha [extracellular] + S-glutathionyl-2-4-dinitrobenzene [cytosol] | several | - | SLCO1B1 | -
MAR06119 | HCO3- [cytosol] + reverse triiodthyronine [extracellular] + S-glutathionyl-ethacrynic acid [cytosol] -> HCO3- [extracellular] + reverse triiodthyronine [cytosol] + S-glutathionyl-ethacrynic acid [extracellular] | several | - | SLCO1A2 and SLCO1B3 | -
MAR06198_REV: (reversible) | HCO3- [extracellular] + prostaglandin F1alpha [cytosol] + S-glutathionyl-ethacrynic acid [extracellular] -> HCO3- [cytosol] + prostaglandin F1alpha [extracellular] + S-glutathionyl-ethacrynic acid [cytosol] | several | - | SLCO1B1 | -
MAR06121 | HCO3- [cytosol] + prostaglandin E2 [extracellular] + S-glutathionyl-2-4-dinitrobenzene [cytosol] -> HCO3- [extracellular] + prostaglandin E2 [cytosol] + S-glutathionyl-2-4-dinitrobenzene [extracellular] | several | - | SLCO1A2 and SLCO1B3 | -
MAR06200_REV: (reversible) | HCO3- [extracellular] + prostaglandin F2alpha [cytosol] + S-glutathionyl-2-4-dinitrobenzene [extracellular] -> HCO3- [cytosol] + prostaglandin F2alpha [extracellular] + S-glutathionyl-2-4-dinitrobenzene [cytosol] | several | - | SLCO1B1 | -
MAR06122 | HCO3- [cytosol] + prostaglandin E2 [extracellular] + S-glutathionyl-ethacrynic acid [cytosol] -> HCO3- [extracellular] + prostaglandin E2 [cytosol] + S-glutathionyl-ethacrynic acid [extracellular] | several | - | SLCO1A2 and SLCO1B3 | -
MAR06201_REV: (reversible) | HCO3- [extracellular] + prostaglandin F2alpha [cytosol] + S-glutathionyl-ethacrynic acid [extracellular] -> HCO3- [cytosol] + prostaglandin F2alpha [extracellular] + S-glutathionyl-ethacrynic acid [cytosol] | several | - | SLCO1B1 | -
MAR06127 | HCO3- [cytosol] + leukotriene C4 [extracellular] + S-glutathionyl-2-4-dinitrobenzene [cytosol] -> HCO3- [extracellular] + leukotriene C4 [cytosol] + S-glutathionyl-2-4-dinitrobenzene [extracellular] | several | - | SLCO1B1 | -
MAR06203_REV: (reversible) | HCO3- [extracellular] + prostaglandin F2beta [cytosol] + S-glutathionyl-2-4-dinitrobenzene [extracellular] -> HCO3- [cytosol] + prostaglandin F2beta [extracellular] + S-glutathionyl-2-4-dinitrobenzene [cytosol] | several | - | SLCO1B1 | -
MAR06128 | HCO3- [cytosol] + leukotriene C4 [extracellular] + S-glutathionyl-ethacrynic acid [cytosol] -> HCO3- [extracellular] + leukotriene C4 [cytosol] + S-glutathionyl-ethacrynic acid [extracellular] | several | - | SLCO1B1 | -
MAR06204_REV: (reversible) | HCO3- [extracellular] + prostaglandin F2beta [cytosol] + S-glutathionyl-ethacrynic acid [extracellular] -> HCO3- [cytosol] + prostaglandin F2beta [extracellular] + S-glutathionyl-ethacrynic acid [cytosol] | several | - | SLCO1B1 | -
MAR06129_EXP_5 | estrone 3-sulfate [extracellular] + HCO3- [cytosol] -> estrone 3-sulfate [cytosol] + HCO3- [extracellular] | several | - | SLCO2B1 | -
MAR06206_REV: (reversible) | HCO3- [extracellular] + prostaglandin G2 [cytosol] + S-glutathionyl-2-4-dinitrobenzene [extracellular] -> HCO3- [cytosol] + prostaglandin G2 [extracellular] + S-glutathionyl-2-4-dinitrobenzene [cytosol] | several | - | SLCO1B1 | -
MAR06129_EXP_6 | estrone 3-sulfate [extracellular] + HCO3- [cytosol] -> estrone 3-sulfate [cytosol] + HCO3- [extracellular] | several | - | SLCO1C1 | -
MAR06207_REV: (reversible) | HCO3- [extracellular] + prostaglandin G2 [cytosol] + S-glutathionyl-ethacrynic acid [extracellular] -> HCO3- [cytosol] + prostaglandin G2 [extracellular] + S-glutathionyl-ethacrynic acid [cytosol] | several | - | SLCO1B1 | -
MAR06129_EXP_7 | estrone 3-sulfate [extracellular] + HCO3- [cytosol] -> estrone 3-sulfate [cytosol] + HCO3- [extracellular] | several | - | SLCO3A1 | -
MAR06209_REV: (reversible) | HCO3- [extracellular] + prostaglandin H2 [cytosol] + S-glutathionyl-2-4-dinitrobenzene [extracellular] -> HCO3- [cytosol] + prostaglandin H2 [extracellular] + S-glutathionyl-2-4-dinitrobenzene [cytosol] | several | - | SLCO1B1 | -
MAR06131 | estrone 3-sulfate [extracellular] + HCO3- [cytosol] + S-glutathionyl-2-4-dinitrobenzene [cytosol] -> estrone 3-sulfate [cytosol] + HCO3- [extracellular] + S-glutathionyl-2-4-dinitrobenzene [extracellular] | several | - | SLCO1B1 | -
MAR06210_REV: (reversible) | HCO3- [extracellular] + prostaglandin H2 [cytosol] + S-glutathionyl-ethacrynic acid [extracellular] -> HCO3- [cytosol] + prostaglandin H2 [extracellular] + S-glutathionyl-ethacrynic acid [cytosol] | several | - | SLCO1B1 | -
MAR06132 | estrone 3-sulfate [extracellular] + HCO3- [cytosol] + S-glutathionyl-ethacrynic acid [cytosol] -> estrone 3-sulfate [cytosol] + HCO3- [extracellular] + S-glutathionyl-ethacrynic acid [extracellular] | several | - | SLCO1B1 | -
MAR06212_REV: (reversible) | HCO3- [extracellular] + prostaglandin I2 [cytosol] + S-glutathionyl-2-4-dinitrobenzene [extracellular] -> HCO3- [cytosol] + prostaglandin I2 [extracellular] + S-glutathionyl-2-4-dinitrobenzene [cytosol] | several | - | SLCO1B1 | -
MAR06140 | HCO3- [cytosol] + LTD4 [extracellular] + S-glutathionyl-2-4-dinitrobenzene [cytosol] -> HCO3- [extracellular] + LTD4 [cytosol] + S-glutathionyl-2-4-dinitrobenzene [extracellular] | several | - | SLCO1B1 | -
MAR06213_REV: (reversible) | HCO3- [extracellular] + prostaglandin I2 [cytosol] + S-glutathionyl-ethacrynic acid [extracellular] -> HCO3- [cytosol] + prostaglandin I2 [extracellular] + S-glutathionyl-ethacrynic acid [cytosol] | several | - | SLCO1B1 | -
MAR06141 | HCO3- [cytosol] + LTD4 [extracellular] + S-glutathionyl-ethacrynic acid [cytosol] -> HCO3- [extracellular] + LTD4 [cytosol] + S-glutathionyl-ethacrynic acid [extracellular] | several | - | SLCO1B1 | -
MAR09112: Transport of Phosphoenolpyruvate | HCO3- [extracellular] + PEP [cytosol] -> HCO3- [cytosol] + PEP [extracellular] | several | 1.5.1.2 | - | -
MAR06146 | HCO3- [cytosol] + S-glutathionyl-2-4-dinitrobenzene [cytosol] + thromboxane B2 [extracellular] -> HCO3- [extracellular] + S-glutathionyl-2-4-dinitrobenzene [extracellular] + thromboxane B2 [cytosol] | several | - | SLCO1B1 | -
MAR09885_REV: Folate Transport by OATP (reversible) | folate [cytosol] + HCO3- [extracellular] -> folate [extracellular] + HCO3- [cytosol] | several | - | SLCO1A2 or SLCO1B1 | -
MAR09884: Folate Transport by Oats | folate [extracellular] + sulfate [cytosol] -> folate [cytosol] + sulfate [extracellular] | several | - | SLC22A7 or SLC22A8 or SLC22A11 | -
MAR09882_EXP_4: Folate Transport by ABCa11 | ATP [cytosol] + folate [cytosol] + H2O [cytosol] -> ADP [cytosol] + folate [extracellular] + H+ [cytosol] + Pi [cytosol] | several | - | ABCC5 | -
MAR09885: Folate Transport by OATP | folate [extracellular] + HCO3- [cytosol] -> folate [cytosol] + HCO3- [extracellular] | several | - | SLCO1A2 or SLCO1B1 | -
MAR09882_EXP_5: Folate Transport by ABCa11 | ATP [cytosol] + folate [cytosol] + H2O [cytosol] -> ADP [cytosol] + folate [extracellular] + H+ [cytosol] + Pi [cytosol] | several | - | ABCG2 | -
MAR09882_EXP_6: Folate Transport by ABCa11 | ATP [cytosol] + folate [cytosol] + H2O [cytosol] -> ADP [cytosol] + folate [extracellular] + H+ [cytosol] + Pi [cytosol] | several | - | ABCC11 | -
MAR09882_EXP_7: Folate Transport by ABCa11 | ATP [cytosol] + folate [cytosol] + H2O [cytosol] -> ADP [cytosol] + folate [extracellular] + H+ [cytosol] + Pi [cytosol] | several | - | ABCC4 | -
MAR09884_REV: Folate Transport by Oats (reversible) | folate [cytosol] + sulfate [extracellular] -> folate [extracellular] + sulfate [cytosol] | several | - | SLC22A7 or SLC22A8 or SLC22A11 | -
MAR01913 | 2 ATP [cytosol] + 2 H2O [cytosol] + sulfate [cytosol] -> 2 ADP [cytosol] + 2 H+ [cytosol] + 2 Pi [cytosol] + sulfate [extracellular] | several | - | - | -
MAR07699_EXP_1 | 2 Na+ [extracellular] + sulfate [extracellular] -> 2 Na+ [cytosol] + sulfate [cytosol] | several | - | SLC13A1 | -
MAR02304: Active Transport | ATP [cytosol] + H2O [cytosol] + sulfate [cytosol] -> ADP [cytosol] + H+ [cytosol] + Pi [cytosol] + sulfate [extracellular] | several | 4.1.3.6 | - | -
MAR07699_EXP_2 | 2 Na+ [extracellular] + sulfate [extracellular] -> 2 Na+ [cytosol] + sulfate [cytosol] | several | - | SLC13A4 | -
MAR04863_REV: (reversible) | succinate [mitochondria] + sulfate [cytosol] -> succinate [cytosol] + sulfate [mitochondria] | several | - | SLC25A10 | -
MAR02220_REV: Mitochondrial Carrier (Mc) Tcdb:2.A.29.7.2 (reversible) | citrate [mitochondria] + succinate [cytosol] -> citrate [cytosol] + succinate [mitochondria] | several | - | SLC25A1 | -
MAR00125: Citrate Transport, Mitochondrial | citrate [cytosol] + malate [mitochondria] -> citrate [mitochondria] + malate [cytosol] | several | 4.2.1.56 | SLC25A1 | -
MAR00125_REV: Citrate Transport, Mitochondrial (reversible) | citrate [mitochondria] + malate [cytosol] -> citrate [cytosol] + malate [mitochondria] | several | 4.2.1.56 | SLC25A1 | -
MAR02220: Mitochondrial Carrier (Mc) Tcdb:2.A.29.7.2 | citrate [cytosol] + succinate [mitochondria] -> citrate [mitochondria] + succinate [cytosol] | several | - | SLC25A1 | -
MAR02406: Mitochondrial Carrier (Mc) Tcdb:2.A.29.7.2 | citrate [mitochondria] + oxalate [cytosol] -> citrate [cytosol] + oxalate [mitochondria] | several | - | SLC25A1 | -
MAR02406_REV: Mitochondrial Carrier (Mc) Tcdb:2.A.29.7.2 (reversible) | citrate [cytosol] + oxalate [mitochondria] -> citrate [mitochondria] + oxalate [cytosol] | several | - | SLC25A1 | -
MAR04957 | citrate [mitochondria] -> citrate [cytosol] | several | - | - | -
MAR04971_REV: (reversible) | citrate [cytosol] + PEP [mitochondria] -> citrate [mitochondria] + PEP [cytosol] | several | - | SLC25A1 | -
MAR04964 | citrate [mitochondria] + H+ [mitochondria] + malate [cytosol] -> citrate [cytosol] + H+ [cytosol] + malate [mitochondria] | several | - | SLC25A1 | -
MAR04972 | citrate [cytosol] + isocitrate [mitochondria] -> citrate [mitochondria] + isocitrate [cytosol] | several | - | SLC25A1 | -
MAR04971 | citrate [mitochondria] + PEP [cytosol] -> citrate [cytosol] + PEP [mitochondria] | several | - | SLC25A1 | -
MAR06276_REV: (reversible) | cis-aconitate [mitochondria] + citrate [cytosol] -> cis-aconitate [cytosol] + citrate [mitochondria] | several | - | SLC25A1 | -
MAR02418_REV: Mitochondrial Carrier (Mc) Tcdb:2.A.29.7.2 (reversible) | cis-aconitate [cytosol] + succinate [mitochondria] -> cis-aconitate [mitochondria] + succinate [cytosol] | several | - | SLC25A1 | -
MAR02418: Mitochondrial Carrier (Mc) Tcdb:2.A.29.7.2 | cis-aconitate [mitochondria] + succinate [cytosol] -> cis-aconitate [cytosol] + succinate [mitochondria] | several | - | SLC25A1 | -
MAR02420_REV: Mitochondrial Carrier (Mc) Tcdb:2.A.29.7.2 (reversible) | cis-aconitate [cytosol] + malate [mitochondria] -> cis-aconitate [mitochondria] + malate [cytosol] | several | - | SLC25A1 | -
MAR02420: Mitochondrial Carrier (Mc) Tcdb:2.A.29.7.2 | cis-aconitate [mitochondria] + malate [cytosol] -> cis-aconitate [cytosol] + malate [mitochondria] | several | - | SLC25A1 | -
MAR02422_REV: Mitochondrial Carrier (Mc) Tcdb:2.A.29.7.2 (reversible) | cis-aconitate [cytosol] + oxalate [mitochondria] -> cis-aconitate [mitochondria] + oxalate [cytosol] | several | - | SLC25A1 | -
MAR02422: Mitochondrial Carrier (Mc) Tcdb:2.A.29.7.2 | cis-aconitate [mitochondria] + oxalate [cytosol] -> cis-aconitate [cytosol] + oxalate [mitochondria] | several | - | SLC25A1 | -
MAR06276 | cis-aconitate [cytosol] + citrate [mitochondria] -> cis-aconitate [mitochondria] + citrate [cytosol] | several | - | SLC25A1 | -
MAR06277_REV: (reversible) | cis-aconitate [mitochondria] + isocitrate [cytosol] -> cis-aconitate [cytosol] + isocitrate [mitochondria] | several | - | SLC25A1 | -
MAR06277 | cis-aconitate [cytosol] + isocitrate [mitochondria] -> cis-aconitate [mitochondria] + isocitrate [cytosol] | several | - | SLC25A1 | -
MAR06298 | cis-aconitate [mitochondria] + PEP [cytosol] -> cis-aconitate [cytosol] + PEP [mitochondria] | several | - | SLC25A1 | -
MAR06294 | cis-aconitate [cytosol] + H+ [cytosol] + succinate [mitochondria] -> cis-aconitate [mitochondria] + H+ [mitochondria] + succinate [cytosol] | several | - | SLC25A1 | -
MAR02413: Mitochondrial Carrier (Mc) Tcdb:2.A.29.7.2 | isocitrate [mitochondria] + succinate [cytosol] -> isocitrate [cytosol] + succinate [mitochondria] | several | - | SLC25A1 | -
MAR02413_REV: Mitochondrial Carrier (Mc) Tcdb:2.A.29.7.2 (reversible) | isocitrate [cytosol] + succinate [mitochondria] -> isocitrate [mitochondria] + succinate [cytosol] | several | - | SLC25A1 | -
MAR02414: Mitochondrial Carrier (Mc) Tcdb:2.A.29.7.2 | isocitrate [mitochondria] + oxalate [cytosol] -> isocitrate [cytosol] + oxalate [mitochondria] | several | - | SLC25A1 | -
MAR02414_REV: Mitochondrial Carrier (Mc) Tcdb:2.A.29.7.2 (reversible) | isocitrate [cytosol] + oxalate [mitochondria] -> isocitrate [mitochondria] + oxalate [cytosol] | several | - | SLC25A1 | -
MAR06297 | isocitrate [mitochondria] + PEP [cytosol] -> isocitrate [cytosol] + PEP [mitochondria] | several | - | SLC25A1 | -
MAR04972_REV: (reversible) | citrate [mitochondria] + isocitrate [cytosol] -> citrate [cytosol] + isocitrate [mitochondria] | several | - | SLC25A1 | -
MAR06287 | citrate [cytosol] + H+ [cytosol] + succinate [mitochondria] -> citrate [mitochondria] + H+ [mitochondria] + succinate [cytosol] | several | - | SLC25A1 | -
MAR04854_REV: (reversible) | fumarate [mitochondria] + succinate [cytosol] -> fumarate [cytosol] + succinate [mitochondria] | several | - | SLC25A10 | -
MAR03971 | fumarate [cytosol] + Pi [mitochondria] -> fumarate [mitochondria] + Pi [cytosol] | several | - | SLC25A10 | -
MAR04855_REV: (reversible) | fumarate [mitochondria] + malate [cytosol] -> fumarate [cytosol] + malate [mitochondria] | several | - | SLC25A11 | -
MAR04854 | fumarate [cytosol] + succinate [mitochondria] -> fumarate [mitochondria] + succinate [cytosol] | several | - | SLC25A10 | -
MAR06521_REV: (reversible) | fumarate [mitochondria] + thiosulfate [cytosol] -> fumarate [cytosol] + thiosulfate [mitochondria] | several | - | SLC25A10 | -
MAR04855 | fumarate [cytosol] + malate [mitochondria] -> fumarate [mitochondria] + malate [cytosol] | several | - | SLC25A11 | -
MAR08741_REV: (reversible) | fumarate [mitochondria] + sulfite [cytosol] -> fumarate [cytosol] + sulfite [mitochondria] | several | - | SLC25A10 | -
MAR06521 | fumarate [cytosol] + thiosulfate [mitochondria] -> fumarate [mitochondria] + thiosulfate [cytosol] | several | - | SLC25A10 | -